Exchange/demand reaction in Klebsiella pneumoniae 342
Subsystem of AGORA2 Klebsiella pneumoniae 342, a genome-scale metabolic model of Klebsiella pneumoniae 342, version 2.01. It holds 238 reactions and 117 genes.
Reactions are grouped by the subsystem they have in other AGORA2 strains.

reaction | equation | compartment | EC | gene rule | PMID
DM_atp_c_: Demand for ATP, Cytosolic | ATP + Water -> ADP + proton + hydrogenphosphate | cytoplasm | - | - | -
dreplication: DNA replication | -> DNA replication | cytoplasm | - | KPK_RS18495 and unknown gene and (KPK_RS24790 or WP_012542639.1) and KPK_RS20055 and KPK_RS00005 and KPK_RS03325 and (KPK_RS15075 or WP_012542049.1) and KPK_RS06680 and unknown genes and (WP_012540255.1 or KPK_RS00020) and KPK_RS21510 and (WP_008806538.1 or WP_012541210.1 or KPK_RS03135 or WP_012541146.1 or KPK_RS26765) and unknown gene and KPK_RS25875 and unknown genes and KPK_RS00010 and KPK_RS16380 and KPK_RS25480 and KPK_RS03290 and (WP_008803974.1 or KPK_RS07290) and unknown gene | -
pbiosynthesis: Protein biosynthesis | -> Protein biosynthesis | cytoplasm | - | (KPK_RS02100 or WP_012540437.1) and KPK_RS24035 and KPK_RS02010 and KPK_RS24030 and KPK_RS10275 and KPK_RS01965 and unknown gene and KPK_RS01955 and (KPK_RS03770 or KPK_RS19395) and KPK_RS01995 and (KPK_RS28210 or KPK_RS20130) and KPK_RS02575 and KPK_RS02025 and KPK_RS02020 and KPK_RS21585 and KPK_RS10270 and KPK_RS02070 and KPK_RS23715 and KPK_RS01945 and KPK_RS09155 and KPK_RS01980 and KPK_RS07755 and KPK_RS10260 and (KPK_RS23195 or KPK_RS01775) and KPK_RS25190 and KPK_RS09115 and KPK_RS02685 and KPK_RS22455 and KPK_RS03140 and KPK_RS02050 and KPK_RS01960 and KPK_RS02400 and KPK_RS01990 and KPK_RS06720 and KPK_RS01970 and KPK_RS02015 and KPK_RS25195 and unknown gene and KPK_RS18485 and KPK_RS11345 and KPK_RS01950 and KPK_RS00905 and KPK_RS02000 and unknown gene and KPK_RS01985 and KPK_RS06175 and KPK_RS02005 and KPK_RS10250 and KPK_RS00580 and KPK_RS05765 and KPK_RS25200 and KPK_RS02405 and KPK_RS19905 and KPK_RS02055 and KPK_RS21490 and KPK_RS29675 and KPK_RS02060 and KPK_RS24045 and KPK_RS00900 and KPK_RS01940 and KPK_RS17060 and (KPK_RS25870 or KPK_RS20135) and KPK_RS02035 and unknown gene and KPK_RS02030 and (KPK_RS05320 or WP_012542894.1) and KPK_RS22465 and KPK_RS05750 and KPK_RS01975 and KPK_RS01910 and KPK_RS02040 and KPK_RS02570 and KPK_RS16430 and KPK_RS17220 and KPK_RS10265 and KPK_RS00575 and KPK_RS01915 | -
rtranscription: RNA transcription | -> RNA transcription | cytoplasm | - | (KPK_RS03130 or WP_008806539.1) and KPK_RS25185 and KPK_RS02065 and (KPK_RS05950 or WP_004146125.1) and KPK_RS03205 and unknown gene and KPK_RS05760 and (KPK_RS02665 or WP_008806630.1) and unknown gene and KPK_RS06900 and unknown gene and KPK_RS25180 and (KPK_RS29670 or WP_004151535.1) | -
Boundary reactions, cytoplasm, leaves the system: 4-Hydroxy-benzyl alcohol; 5-deoxyribose; 5-Methylthio-D-ribose; S-Adenosyl-4-methylthio-2-oxobutanoate; Hydroquinone; Sodium; Biotin; 5-Deoxyadenosine; KDO(2)-lipid IV(A) with laurate; [ThiS protein].
Boundary reactions, cytoplasm, both ways: 4,5-dihydroxy-2,3-pentanedione; Produced biomass; Sulfur; Thiocarboxy-[ThiS protein].
Boundary reactions, extracellular, both ways: 1,5-Diaminopentane; 2-Dehydro-3-deoxy-D-gluconate; 2-Demethylmenaquinone 8; 2-Hydroxyphenylacetate; (3,4-dihydroxyphenyl)acetate; L-dopa; 3-Hydroxyphenylacetate; 4-Aminobutanoate; (4-hydroxyphenyl)acetaldehyde; 5-Aminosalicylic Acid (Mesalamine); 5-Fluorouracil; 5-Methylthioadenosine; 7-Aminoclonazepam; chenodeoxycholate; L-cysteate(1-); Acetate; N-Acetyl-5-Aminosalicylic Acid; Acetaldehyde; N-acetyl-D-glucosamine; N-Acetylisoniazid; (R)-Acetoin; Adenosine; Adenosylcobalamin; 2-Oxoglutarate; D-alanine; L-alanine; L-alanyl-L-aspartate; L-alanyl-L-glutamine; L-alanyl-L-glutamate; L-alanylglycine; L-alanyl-L-histidine; L-alanyl-L-leucine; L-alanyl-L-threonine; Allantoin; 7-Amino Nitrozepam; L-arabinose; Arabinotriose; Arbutin; L-arginine; arsenite; arsenate; L-aspartate; (R)-3-hydroxybutyrate; R R 2 3 Butanediol; Biotin; butanesulfonate; benzoate; Benzamide; calcium(2+); Cob(I)alamin; Cob(II)alamin; Cadmium; cellobiose; L-cysteinylglycine; Chloramphenicol; Choline; Cholate; Citrate; Chloride; Carbon dioxide; Co2+; cytosine; Cu2+; Cytidine; Clonazepam; 2-deoxyadenosine; deoxycholic acid; Deoxycytidine; Dextrin; Gemcitabine; 2,2-Difluorodeoxyuridine; glycochenodeoxycholate; Deoxyguanosine; 2,3-dihydroxicinnamic acid; 3-(2,3-Dihydroxyphenyl)propanoate; Diacetyl; Deoxyinosine; Dimethyl sulfide; Dimethyl sulfoxide; Dopamine; 2-deoxy-D-ribose; Deoxyuridine; Ethanolamine; ethanesulfonate; Ethanol; 5-Fluorocytosine; Fe2+; Fe3+; Ferrichrome; Formate; D-Fructose; L-Fucose 1-phosphate; Fumarate; D-Glucose 6-phosphate; D-Galactose; D-Galactarate; D-Galactonate; galactitol; D-Galacturonate; D-Glucosamine; glycocholate; D-glucose; D-gluconate; D-glucarate(2-); D-glucuronate; L-glutamine; L-glutamate; Glycine; Glycyl-L-asparagine; Glycyl-L-aspartate; glycine betaine; Glycerol; Glycerol 3-phosphate; Gly-Cys; Glycyl-L-glutamine; Glycyl-L-glutamate; Glycylleucine; Glycyl-L-methionine; Glycylphenylalanine; Glycylproline; Glycyl-L-tyrosine; Guanosine; proton; Hydrogen; Water; Hydrogen sulfide; Hexadecanoate (n-C16:0); hexanesulfonate; Hg2+; L-histidine; Hypoxanthine; L-isoleucine; Inosine; Isethionic acid; Isoniazid; potassium; D-lactate; L-lactate; Lactulose; Lactose; L-leucine; L-lysine; L-malate; Maltose; Maltohexaose; maltotriose; D-Mannose; D-Mannose 6-phosphate; mannotriose (beta-1,4); Melibiose.
Boundary reactions, extracellular, both ways: methanol; D-Methionine; L-methionine; L-methionyl-L-alanine; L-methionine-R-sulfoxide; L-Methionine Sulfoxide; magnesium; Mn2+; D-Mannitol; 3-(n-Morpholino)Propanesulfonic Acid; Menaquinone 8; methanesulfonate; Sodium; Nitrosochloramphenicol; Ammonium; nickel; NMN; Nitrite; Nitrate; Nitrazepam, Benzalin, Neozepam; O2; octadecanoate (n-C18:0); Ornithine; oxalate(2-); Lead; p-Cresol; L-phenylalanine; Protoheme; hydrogenphosphate; Pimelate; (R)-Pantothenate; Diphosphate; Phenylpropanoate; L-proline; Putrescine; R406; R788 (Fostamatinib); D-ribose; Riboflavin; L-Rhamnose; Salicin; D-glucitol; D-serine; L-serine; Siroheme; sulfate; Spermidine; Stachyose; Succinate; Sucrose; sulfoacetate; Taurine; taurocholate; taurochenodeoxycholate; Taurodeoxycholic acid; Thiamin; L-threonine; Thymidine; Trehalose; L-tryptophan; thiosulfate(2-); tetradecanoate (n-C14:0); L-tyrosine; uracil; Urea; Uridine; L-valine; Xanthine; aldehydo-D-xylose; Zinc.